Anaplerotic Reactions in an organism or community that the file does not name
Subsystem of SRR9206456.asm1 (Gibbons-Lab/2021_microbiome_course_data), a genome-scale metabolic model of an organism or community that the file does not name. It holds 5 reactions and 5 genes.
The model file names no subsystems; reactions are grouped by the subsystem or pathway that their identifiers have in BiGG, VMH, KEGG or MetaCyc, so a group may be only a fragment of its pathway.

- L-Malate + Nicotinamide adenine dinucleotide => CO2 + Nicotinamide adenine dinucleotide - reduced + Pyruvate in the cytosol. Malic enzyme (NAD) (EC 1.1.1.38, 1.1.1.39), encoded by k141_40_45.
- L-Malate + Nicotinamide adenine dinucleotide phosphate => CO2 + Nicotinamide adenine dinucleotide phosphate - reduced + Pyruvate in the cytosol. Malic enzyme (NADP) (EC 1.1.1.40), encoded by k141_40_45.
- H2O + Diphosphate => H+ + 2 Phosphate in the cytosol. Inorganic diphosphatase (EC 3.6.1.1), encoded by k141_44_46 or k141_69_6 or k141_84_63.
- H2O + Inorganic triphosphate => H+ + Phosphate + Diphosphate in the cytosol. Inorganic triphosphatase (EC 3.6.1.25), encoded by k141_69_6.
- ATP + Oxaloacetate => ADP + CO2 + Phosphoenolpyruvate in the cytosol. Phosphoenolpyruvate carboxykinase (EC 4.1.1.49), encoded by k141_49_158.

Genes: k141_40_45, k141_44_46, k141_69_6, k141_84_63, k141_49_158